One subsystem of Gut microbiome atlas model msp_0112, a genome-scale metabolic model of Blautia hydrogenotrophica (metagenomic species pangenome msp_0112): 7 reactions.
The model file names no subsystems; reactions are grouped by the subsystem or pathway that their identifiers have in BiGG, VMH, KEGG or MetaCyc, so a group may be only a fragment of its pathway.

- ATP + Pyridoxal -> ADP + Pyridoxal phosphate in the cytosol. ATP:pyridoxal 5'-phosphotransferase (EC 2.7.1.35), no gene assigned.
- ATP + Pyridoxol -> ADP + Pyridoxine phosphate in the cytosol. ATP:pyridoxal 5'-phosphotransferase (EC 2.7.1.35), no gene assigned.
- ATP + PM -> ADP + Pyridoxamine phosphate in the cytosol. ATP:pyridoxal 5'-phosphotransferase (EC 2.7.1.35), no gene assigned.
- 2-Oxoglutarate + 4-(Phosphonooxy)-threonine <-> L-Glutamate + 2-Oxo-3-hydroxy-4-phosphobutanoate in the cytosol. O-Phospho-4-hydroxy-L-threonine:2-oxoglutarate aminotransferase (EC 2.6.1.52), no gene assigned.
- H2O + 4-(Phosphonooxy)-threonine -> Phosphate + H+ + 4-Hydroxy-L-threonine in the cytosol. O-Phospho-4-hydroxy-L-threonine phospho-lyase (adding water) (EC 4.2.3.1), no gene assigned.
- NAD + 4-(Phosphonooxy)-threonine <-> NADH + H+ + 2-Amino-3-oxo-4-phosphonooxybutyrate in the cytosol. NAD-dependent threonine 4-phosphate dehydrogenase (EC 1.1.1.262), no gene assigned.
- H+ + 2-Amino-3-oxo-4-phosphonooxybutyrate -> CO2 + 3-Amino-2-oxopropyl phosphate in the cytosol. rxn05116, no gene assigned.

Subsystem: Vitamin B6 metabolism